EMBL GEMs Clostridium ventriculi 2789STDY5834858: Tyrosine, Tryptophan, and Phenylalanine Metabolism
Organism: Clostridium ventriculi 2789STDY5834858
13 reactions and 16 genes.
The model file names no subsystems; reactions are grouped by the subsystem or pathway that their identifiers have in BiGG, VMH, KEGG or MetaCyc, so a group may be only a fragment of its pathway.

reaction | equation | compartment | EC | gene rule | PMID
DDPA: 3-deoxy-D-arabino-heptulosonate 7-phosphate synthetase | D-Erythrose 4-phosphate + H2O + Phosphoenolpyruvate => 2-Dehydro-3-deoxy-D-arabino-heptonate 7-phosphate + Phosphate | cytosol | 2.5.1.54 | WP_055258333.1 | -
DHQS: 3-dehydroquinate synthase | 2-Dehydro-3-deoxy-D-arabino-heptonate 7-phosphate => 3-Dehydroquinate + Phosphate | cytosol | 4.2.3.4 | WP_055258335.1 | -
DHQTi: 3-dehydroquinate dehydratase, irreversible | 3-Dehydroquinate => 3-Dehydroshikimate + H2O | cytosol | 4.2.1.10 | WP_055258536.1 | -
SHK3Dr: Shikimate dehydrogenase | 3-Dehydroshikimate + H+ + NADPH <=> NADP+ + Shikimate | cytosol | 1.1.1.282 | WP_055258344.1 or WP_055258538.1 | -
SHKK: Shikimate kinase | ATP + Shikimate => ADP + H+ + Shikimate 5-phosphate | cytosol | 2.7.1.71 | WP_055258647.1 | -
PSCVT: 3-phosphoshikimate 1-carboxyvinyltransferase | Phosphoenolpyruvate + Shikimate 5-phosphate <=> 5-O-(1-Carboxyvinyl)-3-phosphoshikimate + Phosphate | cytosol | 2.5.1.19 | WP_055258337.1 | -
CHORS: Chorismate synthase | 5-O-(1-Carboxyvinyl)-3-phosphoshikimate => Chorismate + Phosphate | cytosol | 4.2.3.5 | WP_055258338.1 | -
CHORM: Chorismate mutase | Chorismate => Prephenate | cytosol | 5.4.99.5 | WP_055257114.1 or WP_055258333.1 or WP_055258340.1 | -
PPND: Prephenate dehydrogenase | NAD+ + Prephenate => 3-(4-Hydroxyphenyl)pyruvate + CO2 + NADH | cytosol | 1.3.1.12 | WP_055258298.1 | -
TYRTA: Tyrosine transaminase | 2-Oxoglutarate + L-Tyrosine <=> 3-(4-Hydroxyphenyl)pyruvate + L-Glutamate | cytosol | 2.6.1.1, 2.6.1.5, 2.6.1.57 | WP_055257138.1 or WP_055257962.1 or WP_055259271.1 | -
PHETA1: Phenylalanine transaminase | 2-Oxoglutarate + L-Phenylalanine <=> L-Glutamate + Phenylpyruvate | cytosol | 2.6.1.9 | WP_055257057.1 or WP_055257138.1 or WP_055257962.1 or WP_055259271.1 | -
PPNDH: Prephenate dehydratase | H+ + Prephenate => CO2 + H2O + Phenylpyruvate | cytosol | 4.2.1.91 | WP_055258340.1 | -
INDPYRD: Indole 3 pyruvate decarboxylase | H+ + Indolepyruvate <=> CO2 + Indole 3 acetaldehyde | cytosol | 4.1.1.74 | WP_055257326.1 | -